Methane metabolism in Ligilactobacillus salivarius
Subsystem of Lactobacillus salivarius strain L28 (Tjmoutinho/Lactobacillus), a genome-scale metabolic model of Ligilactobacillus salivarius. It holds 3 reactions and 5 genes.
The model file names no subsystems; reactions are grouped by the subsystem or pathway that their identifiers have in BiGG, VMH, KEGG or MetaCyc, so a group may be only a fragment of its pathway.

1. ATP:D-fructose-6-phosphate 1-phosphotransferase (rxn00545_c), EC 2.7.1.11
   ATP + D-fructose-6-phosphate <-> ADP + H+ + D-fructose-1,6-bisphosphate  (cytosol)
   Genes: 1624__SBML_DOTRSBML_DOT__peg_._1522 or (1624__SBML_DOTRSBML_DOT__peg_._1751 or 1624__SBML_DOTRSBML_DOT__peg_._61)

2. D-Fructose-1,6-bisphosphate 1-phosphohydrolase (rxn00549_c), EC 3.1.3.11
   H2O + D-fructose-1,6-bisphosphate -> Phosphate + D-fructose-6-phosphate  (cytosol)
   Genes: 1624__SBML_DOTRSBML_DOT__peg_._429

3. D-fructose-1,6-bisphosphate D-glyceraldehyde-3-phosphate-lyase (glycerone-phosphate-forming) (rxn00786_c), EC 4.1.2.13
   D-fructose-1,6-bisphosphate <-> Glycerone-phosphate + Glyceraldehyde3-phosphate  (cytosol)
   Genes: 1624__SBML_DOTRSBML_DOT__peg_._845